Chlorocyclohexane and chlorobenzene degradation in Paracoccus yeei
Subsystem of 147645.106 (emmamglass/ProbioticsAndWomensHealth), a genome-scale metabolic model of Paracoccus yeei. It holds 11 reactions and 12 genes.
The model file names no subsystems; reactions are grouped by the subsystem or pathway that their identifiers have in BiGG, VMH, KEGG or MetaCyc, so a group may be only a fragment of its pathway.
Gene identifiers with a prefix, such as reu:Reut_B5659, appear to be sequence matches in KEGG and can belong to other species.

1. Chloroacetic acid halidohydrolase, EC 3.8.1.2, 3.8.1.3
   Chloroacetic acid + H2O ⇌ H+ + Cl- + Glycolate  (cytosol)
   Genes: reu:Reut_B5659 or masw:AM586_22055 or mhey:H2LOC_016615 or pye:A6J80_12640 or pye:A6J80_09980

2. rxn03691, EC 5.5.1.1
   H+ + 3-Chloro-cis,cis-muconate ⇌ Protoanemonin + CO2 + Cl-  (cytosol)
   Genes: pye:A6J80_20320 or tpro:Ga0080559_TMP1225

3. 26DICHDIOX-RXN, EC 1.13.11.-
   2,6-Dichlorohydroquinone + H2O + O2 ⇌ 2-Chloromaleylacetate + 2 H+ + Cl-  (cytosol)
   Genes: pig:EGT29_02090

4. Protoanemonin lactonohydrolase, EC 3.1.1.45
   Protoanemonin + H2O ⇌ cis-Acetylacrylate + H+  (cytosol)
   Genes: rta:Rta_03090 or aoi:AORI_4277

5. rxn02969, EC 1.13.11.1
   4-Chlorocatechol + O2 → 3-Chloro-cis,cis-muconate + 2 H+  (cytosol)
   Genes: pye:A6J80_20325

6. tetrachlorocatechol:oxygen 1,2-oxidoreductase, EC 1.13.11.1
   Tetrachloro-1,2-benzenediol + O2 → Tetrachloro-cis,cis-muconate + H+  (cytosol)
   Genes: pye:A6J80_20325

7. 4-carboxymethylenebut-2-en-4-olide lactonohydrolase, EC 3.1.1.45
   trans-4-Carboxymethylenebut-2-en-4-olide + H2O ⇌ Maleylacetate + H+  (cytosol)
   Genes: rta:Rta_03090 or aoi:AORI_4277

8. 4-Carboxymethylenebut-2-en-4-olide lactonohydrolase, EC 3.1.1.45
   4-Carboxymethylenebut-2-en-4-olide + H2O ⇌ H+ + Maleylacetate  (cytosol)
   Genes: rta:Rta_03090 or aoi:AORI_4277

9. 4-carboxymethylenebut-2-en-4-olide lactonohydrolase, EC 3.1.1.45
   2,5-Dichloro-carboxymethylenebut-2-en-4-olide + H2O → 2,5-Dichloro-4-oxohex-2-enedioate + H+  (cytosol)
   Genes: rta:Rta_03090 or aoi:AORI_4277

10. 2,3,5-trichlorodienelactone lactonohydrolase, EC 3.1.1.45
   2,3,5-Trichlorodienelactone + H2O → 2,3,5-Trichloromaleylacetate + H+  (cytosol)
   Genes: rta:Rta_03090 or aoi:AORI_4277

11. rxn03706, EC 1.13.11.2
   O2 + 4-Chlorocatechol → 5-Chloro-2-hydroxymuconic semialdehyde + H+  (cytosol)
   Genes: pye:A6J80_08695

Genes: reu:Reut_B5659, masw:AM586_22055, mhey:H2LOC_016615, pye:A6J80_12640, pye:A6J80_09980, pye:A6J80_20325, rta:Rta_03090, aoi:AORI_4277, pye:A6J80_20320, tpro:Ga0080559_TMP1225, pye:A6J80_08695, pig:EGT29_02090